Oxford Tomato Core Model (ljs1002/Shameer-et-al-Productivity-potential-of-CAM): tRNA charging pathway
Organism: an organism or community that the file does not name
20 reactions and 57 genes.

1. LEUCINE--TRNA-LIGASE-RXN:Leucine--tRNA ligase (LEUCINE_TRNA_LIGASE_RXN_c), EC 6.1.1.4
   0.35 aATP + LEU_tRNAs + L-Leucine + 0.65 ATP + H+ → Charged LEU tRNAs + AMP + 0.65 PPi + 0.35 aPPI  (cytoplasm)
   Genes: (SOLYC02G080990.1) or (SOLYC02G065300.1) or (SOLYC02G069140.1) or (SOLYC02G080980.2) or (SOLYC02G081000.1)

2. ASPARTATE--TRNA-LIGASE-RXN:Aspartate--tRNA ligase (ASPARTATE_TRNA_LIGASE_RXN_c), EC 6.1.1.12
   0.65 ATP + H+ + 0.35 aATP + L-ASPARTATE + ASP_tRNAs → 0.65 PPi + 0.35 aPPI + AMP + Charged ASP tRNAs  (cytoplasm)
   Genes: (SOLYC05G056250.2) or (SOLYC01G106740.2)

3. GLUTAMINE--TRNA-LIGASE-RXN:Glutamine--tRNA ligase (GLUTAMINE_TRNA_LIGASE_RXN_c), EC 6.1.1.18
   H+ + L-Glutamine + 0.65 ATP + 0.35 aATP + GLN_tRNAs → 0.35 aPPI + 0.65 PPi + AMP + Charged GLN tRNAs  (cytoplasm)
   Genes: (SOLYC01G102410.2) or (SOLYC05G009220.2)

4. GLURS-RXN:Glutamate--tRNA ligase (GLURS_RXN_c), EC 6.1.1.17
   0.65 ATP + 0.35 aATP + H+ + L-Glutamate + GLT_tRNAs → AMP + 0.65 PPi + 0.35 aPPI + Charged GLT tRNAs  (cytoplasm)
   Genes: (SOLYC01G102410.2) or (SOLYC01G096870.2) or (SOLYC06G068320.2) or (SOLYC01G112290.2) or (SOLYC03G117330.2)

5. GLYCINE--TRNA-LIGASE-RXN:Glycine--tRNA ligase (GLYCINE_TRNA_LIGASE_RXN_c), EC 6.1.1.14
   GLY_tRNAs + H+ + 0.65 ATP + 0.35 aATP + Glycine → AMP + 0.35 aPPI + 0.65 PPi + Charged GLY tRNAs  (cytoplasm)
   Genes: (SOLYC03G118170.2) or (SOLYC11G039830.1) or (SOLYC01G090200.2)

6. ALANINE--TRNA-LIGASE-RXN:Alanine--tRNA ligase (ALANINE_TRNA_LIGASE_RXN_c), EC 6.1.1.7
   0.65 ATP + L-ALPHA-ALANINE + 0.35 aATP + H+ + ALA_tRNAs → 0.35 aPPI + Charged ALA tRNAs + AMP + 0.65 PPi  (cytoplasm)
   Genes: (SOLYC03G097290.2) or (SOLYC01G111990.2)

7. PHENYLALANINE--TRNA-LIGASE-RXN:Phenylalanine--tRNA ligase (PHENYLALANINE_TRNA_LIGASE_RXN_c), EC 6.1.1.20
   H+ + 0.35 aATP + PHE_tRNAs + 0.65 ATP + L-Phenylalanine → AMP + 0.35 aPPI + Charged PHE tRNAs + 0.65 PPi  (cytoplasm)
   Genes: (SOLYC05G056260.2) or (SOLYC02G061620.1) or (SOLYC01G008310.2) or (SOLYC10G007060.2) or (SOLYC01G081220.1) or (SOLYC02G090860.2)

8. TYROSINE--TRNA-LIGASE-RXN:Tyrosine--tRNA ligase (TYROSINE_TRNA_LIGASE_RXN_c), EC 6.1.1.1
   H+ + L-Tyrosine + 0.65 ATP + TYR_tRNAs + 0.35 aATP → 0.65 PPi + 0.35 aPPI + Charged TYR tRNAs + AMP  (cytoplasm)
   Genes: (SOLYC07G008530.1) or (SOLYC01G109360.2)

9. VALINE--TRNA-LIGASE-RXN:Valine--tRNA ligase (VALINE_TRNA_LIGASE_RXN_c), EC 6.1.1.9
   0.65 ATP + L-Valine + 0.35 aATP + VAL_tRNAs + H+ → 0.35 aPPI + AMP + 0.65 PPi + Charged VAL tRNAs  (cytoplasm)
   Genes: (SOLYC12G019110.1) or (SOLYC12G019100.1) or (SOLYC09G007540.2)

10. SERINE--TRNA-LIGASE-RXN:Serine--tRNA ligase (SERINE_TRNA_LIGASE_RXN_c), EC 6.1.1.11
   SER_tRNAs + L-Serine + H+ + 0.65 ATP + 0.35 aATP → AMP + 0.65 PPi + 0.35 aPPI + Charged SER tRNAs  (cytoplasm)
   Genes: (SOLYC01G098880.2) or (SOLYC04G079870.1) or (SOLYC04G074590.2) or (SOLYC04G074630.2)

11. HISTIDINE--TRNA-LIGASE-RXN:Histidine--tRNA ligase (HISTIDINE_TRNA_LIGASE_RXN_c), EC 6.1.1.21
   H+ + HIS_tRNAs + 0.35 aATP + L-Histidine + 0.65 ATP → 0.35 aPPI + Charged HIS tRNAs + 0.65 PPi + AMP  (cytoplasm)
   Genes: (SOLYC11G044960.1) or (SOLYC03G119280.2) or (SOLYC01G102800.2)

12. METHIONINE--TRNA-LIGASE-RXN:Methionine--tRNA ligase (METHIONINE_TRNA_LIGASE_RXN_c), EC 6.1.1.10
   0.65 ATP + MET_tRNAs + 0.35 aATP + L-Methionine + H+ → 0.35 aPPI + AMP + Charged MET tRNAs + 0.65 PPi  (cytoplasm)
   Genes: (SOLYC08G015960.2) or (SOLYC05G054600.2) or (SOLYC07G008950.2) or (SOLYC06G048610.2)

13. THREONINE--TRNA-LIGASE-RXN:Threonine--tRNA ligase (THREONINE_TRNA_LIGASE_RXN_c), EC 6.1.1.3
   H+ + 0.65 ATP + THR_tRNAs + 0.35 aATP + L-Threonine → 0.35 aPPI + 0.65 PPi + AMP + Charged THR tRNAs  (cytoplasm)
   Genes: (SOLYC07G064750.1) or (SOLYC07G048080.2) or (SOLYC08G074550.2) or (SOLYC05G005800.2)

14. LYSINE--TRNA-LIGASE-RXN:Lysine--tRNA ligase (LYSINE_TRNA_LIGASE_RXN_c), EC 6.1.1.6
   H+ + L-Lysine + 0.65 ATP + 0.35 aATP + LYS_tRNAs → 0.65 PPi + AMP + 0.35 aPPI + Charged LYS tRNAs  (cytoplasm)
   Genes: (SOLYC06G050400.1) or (SOLYC11G020030.1) or (SOLYC06G073330.2) or (SOLYC12G044690.1) or (SOLYC10G076610.1) or (SOLYC07G019620.1) or (SOLYC01G005540.2)

15. ASPARAGINE--TRNA-LIGASE-RXN:Asparagine--tRNA ligase (ASPARAGINE_TRNA_LIGASE_RXN_c), EC 6.1.1.22
   0.35 aATP + ASN_tRNAs + 0.65 ATP + H+ + L-Asparagine → 0.35 aPPI + AMP + Charged ASN tRNAs + 0.65 PPi  (cytoplasm)
   Genes: (SOLYC03G019940.2) or (SOLYC10G080710.1) or (SOLYC09G057950.2)

16. ARGININE--TRNA-LIGASE-RXN:Arginine--tRNA ligase (ARGININE_TRNA_LIGASE_RXN_c), EC 6.1.1.19
   H+ + ARG_tRNAs + L-Arginine + 0.35 aATP + 0.65 ATP → AMP + 0.35 aPPI + 0.65 PPi + Charged ARG tRNAs  (cytoplasm)
   Genes: SOLYC12G008570.1

17. ISOLEUCINE--TRNA-LIGASE-RXN:Isoleucine--tRNA ligase (ISOLEUCINE_TRNA_LIGASE_RXN_c), EC 6.1.1.5
   0.65 ATP + H+ + L-Isoleucine + ILE_tRNAs + 0.35 aATP → AMP + Charged ILE tRNAs + 0.65 PPi + 0.35 aPPI  (cytoplasm)
   Genes: (SOLYC11G012140.1) or (SOLYC01G080810.2)

18. TRYTOPHAN--TRNA-LIGASE-RXN:Tryptophan--tRNA ligase (TRP_TRNA_LIGASE_RXN_c), EC 6.1.1.4
   0.35 aATP + Charged TRP tRNAs + TRYPTOPHAN_c + 0.65 ATP + H+ → Charged TRP tRNAs + AMP + 0.65 PPi + 0.35 aPPI  (cytoplasm)

19. CYSTEINE--TRNA-LIGASE-RXN:Cysteine--tRNA ligase (CYS_TRNA_LIGASE_RXN_c), EC 6.1.1.4
   0.35 aATP + Charged CYS tRNAs + L-Cysteine + 0.65 ATP + H+ → Charged_CYS_tRNAs + AMP + 0.65 PPi + 0.35 aPPI  (cytoplasm)

20. PROLINE--TRNA-LIGASE-RXN:Proline--tRNA ligase (PRO_TRNA_LIGASE_RXN_c), EC 6.1.1.4
   0.35 aATP + Charged PRO tRNAs + L-Proline + 0.65 ATP + H+ → Charged_PRO_tRNAs + AMP + 0.65 PPi + 0.35 aPPI  (cytoplasm)